A KEGG organism pathway
Organism: Kwoniella mangroviensis (Eukaryotes > Fungi > Basidiomycetes > Tremellomycetes)
Genes are placed on KEGG's reference pathway by orthology. The organism may not use every step.

Reactions
- Nitrite => Ammonia. Ammonia + 3 NAD+ + 2 H2O <=> Nitrite + 3 NADH + 3 H+ (R00787, EC 1.7.1.4). Catalysed by nitrite reductase (NAD(P)H): I203_101626 (30165491).

This pathway is Nitrogen cycle - Kwoniella mangroviensis.
KEGG pathway kmg01310
Class: Pathway map
